Thiamine metabolism in Escherichia coli KTE130
Subsystem of AGORA2 Escherichia coli KTE130, a genome-scale metabolic model of Escherichia coli KTE130, version 2.01. It holds 15 reactions and 22 genes.

1. 4-amino-5-hydroxymethyl-2-methylpyrimidine synthetase (AHMMPS)
   5-amino-1-(5-phospho-D-ribosyl)imidazole + H2O → 4-Amino-5-hydroxymethyl-2-methylpyrimidine + glycolaldehyde + 0.5 O2 + phosphate  (cytosol)
   Genes: A1YG_RS00065
   MetaNetX MNXR80464

2. hydroxymethylpyrimidine kinase (ATP) (HMPK1), EC 2.7.1.49
   4-Amino-5-hydroxymethyl-2-methylpyrimidine + ATP → 4-Amino-2-methyl-5-phosphomethylpyrimidine + ADP + H+  (cytosol)
   Genes: A1YG_RS10235
   MetaNetX MNXR2985

3. phosphomethylpyrimidine kinase (PMPK), EC 2.7.4.7
   4-Amino-2-methyl-5-phosphomethylpyrimidine + ATP → 2-Methyl-4-amino-5-hydroxymethylpyrimidine diphosphate + ADP  (cytosol)
   Genes: 1182715.3.2919_18.peg
   MetaNetX MNXR69768

4. thiamine-phosphate diphosphorylase (TMPPP), EC 2.5.1.3
   2-Methyl-4-amino-5-hydroxymethylpyrimidine diphosphate + 4-Methyl-5-(2-phosphoethyl)-thiazole + H+ → Diphosphate + Thiamin monophosphate  (cytosol)
   Genes: A1YG_RS00070
   MetaNetX MNXR55960

5. Thiamin Phosphatase (THMP), EC 3.1.3.1, 3.1.3.100, 3.1.3.2
   H2O + Thiamin monophosphate → phosphate + Thiamin  (cytosol)
   Genes: WP_001336489.1
   KEGG R02135; MetaNetX MNXR104823

6. thiamine kinase (TMK), EC 2.7.1.89
   ATP + Thiamin → ADP + H+ + Thiamin monophosphate  (cytosol)
   Genes: WP_001116592.1 or A1YG_RS15665

7. thiamine-phosphate kinase (TMPK), EC 2.7.4.16
   ATP + Thiamin monophosphate → ADP + Thiamine diphosphate  (cytosol)
   Genes: A1YG_RS19205 or WP_000742109.1

8. Thiamine-phosphate diphosphorylase (TMPPP_1)
   2-Methyl-4-amino-5-hydroxymethylpyrimidine diphosphate + 4-Methyl-5-[2-(phosphonooxy)ethyl]-1,3-thiazole-2-carboxylate + 2 H+ ⇌ CO2 + Diphosphate + Thiamin monophosphate  (cytosol)
   Genes: 1182715.3.5075_5.peg

9. thiaminase (TMN), EC 3.5.99.2
   H2O + Thiamin → 4-Amino-5-hydroxymethyl-2-methylpyrimidine + 4-Methyl-5-(2-hydroxyethyl)-thiazole + H+  (cytosol)
   Genes: A1YG_RS18095 or WP_001237083.1 or WP_000766900.1
   MetaNetX MNXR5106

10. hydroxyethylthiazole kinase (HETZK), EC 2.7.1.50
   4-Methyl-5-(2-hydroxyethyl)-thiazole + ATP → 4-Methyl-5-(2-phosphoethyl)-thiazole + ADP + H+  (cytosol)
   Genes: WP_001195564.1 or A1YG_RS10230
   MetaNetX MNXR2946

11. 4-amino-2-methyl-5-phosphomethylpyrimidine synthetase (AMPMS2)
   5-amino-1-(5-phospho-D-ribosyl)imidazole + H2O + NAD+ → 4-Amino-2-methyl-5-phosphomethylpyrimidine + 2 Formate + 3 H+ + NADH  (cytosol)
   MetaNetX MNXR68362

12. 4-amino-2-methyl-5-phosphomethylpyrimidine synthetase (AMPMS3)
   5-amino-1-(5-phospho-D-ribosyl)imidazole + S-Adenosyl-L-methionine → 4-Amino-2-methyl-5-phosphomethylpyrimidine + carbon monoxide + 5-Deoxyadenosine + Formate + 2 H+ + L-methionine  (cytosol)
   Genes: 1182715.3.5076_16.peg

13. tRNA uracil 4-sulfurtransferase (THII)
   Adenylyl-[ThiS protein] + S-sulfanylcysteine-[IscS protein] + NADPH ⇌ AMP + HS-[IscS protein] + NADP+ + Thiocarboxy-[ThiS protein]  (cytosol)
   Genes: 1182715.3.1016_15.peg

14. Thiazole synthase (DXYTST)
   1-deoxy-D-xylulose 5-phosphate + Iminoglycine + Thiocarboxy-[ThiS protein] ⇌ 2-[(2R,5Z)-2-Carboxy-4-methylthiazol-5(2H)-ylidene]ethyl phosphate + 2 H2O + H+ + [ThiS protein]  (cytosol)
   Genes: 1182715.3.5072.peg

15. thiazole phosphate synthesis (THZPSN)
   ATP + L-cysteine + 1-deoxy-D-xylulose 5-phosphate + L-tyrosine → 4-Hydroxy-benzyl alcohol + 4-Methyl-5-(2-phosphoethyl)-thiazole + L-alanine + AMP + CO2 + H2O + H+ + Diphosphate  (cytosol)
   Genes: A1YG_RS00085 and unknown gene and A1YG_RS00075 and unknown gene and A1YG_RS00080 and WP_000577988.1
   MetaNetX MNXR69971